Lysine biosynthesis in Parahaemophilus parainfluenzae
Subsystem of Haemophilus_parainfluenzae (ChildrenGutMicrobialGEMs), a genome-scale metabolic model of Parahaemophilus parainfluenzae. It holds 7 reactions.

reaction | equation | compartment | EC | gene rule | PMID
rxn01973: N-Succinyl-LL-2,6-diaminoheptanedioate amidohydrolase | H2O + N-Succinyl-L-2,6-diaminopimelate <=> Succinate + LL-2,6-Diaminopimelate | cytosol | 3.5.1.18 | - | -
rxn01974: LL-2,6-Diaminoheptanedioate 2-epimerase | LL-2,6-Diaminopimelate <=> meso-2,6-Diaminopimelate | cytosol | 5.1.1.7 | - | -
rxn02011: UDP-N-acetylmuramoyl-L-alanyl-D-glutamate:meso-2,6- | ATP + meso-2,6-Diaminopimelate + UDP-N-acetylmuramoyl-L-alanyl-D-glutamate => H+ + ADP + Phosphate + UDP-N-acetylmuramoyl-L-alanyl-D-gamma-glutamyl-meso-2-6-diaminopimelate | cytosol | 6.3.2.13 | - | -
rxn03164: UDP-N-acetylmuramoyl-L-alanyl-D-glutamyl-meso-2,6- | ATP + UDP-N-acetylmuramoyl-L-alanyl-D-gamma-glutamyl-meso-2-6-diaminopimelate + Ala-Ala => H+ + ADP + Phosphate + UDP-N-acetylmuramoyl-L-alanyl-D-glutamyl-6-carboxy-L-lysyl-D-alanyl- D-alanine | cytosol | 6.3.2.10 | - | -
rxn00313: meso-2,6-Diaminoheptanedioate carboxy-lyase | H+ + meso-2,6-Diaminopimelate <=> L-Lysine + CO2 | cytosol | 4.1.1.20 | - | -
rxn03031: Succinyl-CoA:2,3,4,5-tetrahydropyridine-2,6-dicarboxylate | CoA + N-Succinyl-L-2-amino-6-oxopimelate => H2O + Succinyl-CoA + tetrahydrodipicolinate | cytosol | 2.3.1.117 | - | -
rxn03012 | L-2-Amino-6-oxopimelate => H+ + H2O + tetrahydrodipicolinate | cytosol | 3.5.99.- | unknown gene | -